A KEGG organism pathway
Organism: Peribacillus sp. S4 (Prokaryotes > Bacteria > Bacilli > Peribacillus)
Genes are placed on KEGG's reference pathway by orthology. The organism may not use every step.
Only part of this genome's gene assignments is listed here.

## Interactions and regulation (reference wiring, genes placed by orthology)
- ACJ9PY_26035 [spo0F] activates spo0A by phosphorylation.

## Genes
- trpE (ACJ9PY_07495): anthranilate synthase component I [K01657; EC 4.1.3.27]
- ACJ9PY_09985: long-chain-fatty-acid--CoA ligase [K01897; EC 6.2.1.3]
- ACJ9PY_09150: ABC transporter permease [K02054]
- ACJ9PY_26035: response regulator [K02490]
- secA (ACJ9PY_25445): preprotein translocase subunit SecA [K03070; EC 7.4.2.8]
- secA (ACJ9PY_25655): preprotein translocase subunit SecA [K03070; EC 7.4.2.8]
- secE (ACJ9PY_00630): preprotein translocase subunit SecE [K03073]
- secG (ACJ9PY_25160): preprotein translocase subunit SecG [K03075]
- secY (ACJ9PY_00805): preprotein translocase subunit SecY [K03076]
- ffh (ACJ9PY_08130): signal recognition particle subunit SRP54 [K03106; EC 3.6.5.4]
- ftsY (ACJ9PY_08120): fused signal recognition particle receptor [K03110]
- yajC (ACJ9PY_18530): preprotein translocase subunit YajC [K03210]
- yidC (ACJ9PY_06970): YidC/Oxa1 family membrane protein insertase [K03217]
- spoIIIJ (ACJ9PY_26810): YidC/Oxa1 family membrane protein insertase [K03217]
- hfq (ACJ9PY_08690): host factor-I protein [K03666]
- spo0A (ACJ9PY_17225): two-component system, response regulator, stage 0 sporulation protein A [K07699]
- ribD (ACJ9PY_24635): diaminohydroxyphosphoribosylaminopyrimidine deaminase / 5-amino-6-(5-phosphoribosylamino)uracil reductase [K11752; EC 3.5.4.26, 1.1.1.193]
- secDF (ACJ9PY_18505): SecD/SecF fusion protein [K12257]

This pathway is Quorum sensing - Peribacillus sp. S4.
KEGG pathway pers02024
Class: Cellular Processes > Cellular community - prokaryotes
